2-Oxocarboxylic acid metabolism - Kryptolebias marmoratus (mangrove rivulus)
KEGG pathway kmr01210
Organism: Kryptolebias marmoratus (mangrove rivulus) (Eukaryotes > Animals > Fishes > other Teleostei)
Derived from the reference map by orthology, which does not show that the pathway is active here.
Class: Pathway map

2-Oxocarboxylic acids, also called 2-oxo acids and alpha-keto acids, are the most elementary set of metabolites that includes pyruvate (2-oxopropanoate), 2-oxobutanoate, oxaloacetate (2-oxosuccinate) and 2-oxoglutarate. This diagram illustrates the architecture of chain extension and modification reaction modules for 2-oxocarboxylic acids. The chain extension module RM001 is a tricarboxylic pathway where acetyl-CoA derived carbon is used to extend the chain length by one. The chain modification modules RM002 (including RM032) and RM033, together with a reductive amination step (RC00006 or RC00036), generate basic and branched-chain amino acids, respectively. The modification module RM030 is used in the biosynthesis of glucosinolates, a class of plant secondary metabolites, for conversion to oxime followed by addition of thio-glucose moiety. Furthermore, the chain extension from 2-oxoadipate to 2-oxosuberate is followed by coenzyme B biosynthesis in methonogenic archaea.

[Citrate cycle, first carbon oxidation, oxaloacetate => 2-oxoglutarate (module M00010, complete in this genome)]
Step 1: Oxaloacetate + Acetyl-CoA => Citrate. Citrate + CoA <=> Acetyl-CoA + H2O + Oxaloacetate (R00351, EC 2.3.3.1). Catalysed by citrate synthase: cs (108237670).
Step 2: Citrate => Isocitrate. Citrate <=> cis-Aconitate + H2O (R01325, EC 4.2.1.3). Catalysed by aconitate hydratase: 108229387, aco2 (108235841), 108236233, aco1 (108244278). Then: Isocitrate <=> cis-Aconitate + H2O (R01900, EC 4.2.1.3). Catalysed by aconitate hydratase: 108229387, aco2, 108236233, aco1. Alternatively: Citrate <=> Isocitrate (R01324, EC 4.2.1.3). Catalysed by aconitate hydratase: 108229387, aco2, 108236233, aco1.
Step 3: Isocitrate => 2-Oxoglutarate. Isocitrate + NADP+ <=> Oxalosuccinate + NADPH + H+ (R01899, EC 1.1.1.42). Catalysed by isocitrate dehydrogenase: 108230097, 108237293, idh1 (108245150). Then: Oxalosuccinate <=> 2-Oxoglutarate + CO2 (R00268, EC 1.1.1.42). Catalysed by isocitrate dehydrogenase: 108230097, 108237293, idh1. Alternatively: Isocitrate + NADP+ <=> 2-Oxoglutarate + CO2 + NADPH + H+ (R00267, EC 1.1.1.42). Catalysed by isocitrate dehydrogenase: 108230097, 108237293, idh1. Alternatively: Isocitrate + NAD+ <=> 2-Oxoglutarate + CO2 + NADH + H+ (R00709, EC 1.1.1.41). Catalysed by isocitrate dehydrogenase (NAD+): idh3a (108229935), idh3b (108239894), idh3g (108244613), 108251262.

[Further reactions]
- 3-Methyl-2-oxobutanoic acid <=> L-Valine. L-Valine + 2-Oxoglutarate <=> 3-Methyl-2-oxobutanoic acid + L-Glutamate (R01214, EC 2.6.1.42). Catalysed by branched-chain amino acid aminotransferase: 108237775.
- (S)-3-Methyl-2-oxopentanoic acid <=> L-Isoleucine. L-Isoleucine + 2-Oxoglutarate <=> (S)-3-Methyl-2-oxopentanoic acid + L-Glutamate (R02199, EC 2.6.1.42). Catalysed by branched-chain amino acid aminotransferase: 108237775.
- L-Glutamate => N-Acetyl-L-glutamate. Acetyl-CoA + L-Glutamate <=> CoA + N-Acetyl-L-glutamate (R00259, EC 2.3.1.1). Catalysed by N-acetylglutamate synthase: nags (108228334).
- N-Acetylornithine => L-Ornithine. N-Acetylornithine + H2O <=> Acetate + L-Ornithine (R00669, EC 3.5.1.14). Catalysed by aminoacylase: 108247369.
- 2-Oxoglutarate <=> L-Glutamate. L-Alanine + 2-Oxoglutarate <=> Pyruvate + L-Glutamate (R00258, EC 2.6.1.2). Catalysed by alanine transaminase: 108239663, gpt (108241703), si:ch211-217a12.1 (108243158), 108248349, 108248350.
- Links 2-Oxoglutarate + L-Phenylalanine and L-Glutamate + Phenylpyruvate. L-Phenylalanine + 2-Oxoglutarate <=> Phenylpyruvate + L-Glutamate (R00694, EC 2.6.1.1). Catalysed by aspartate aminotransferase, cytoplasmic: got1 (108234102), 108247449; aspartate aminotransferase, mitochondrial: 108251521.
- Links 2-Oxoglutarate + L-Tyrosine and L-Glutamate + 3-(4-Hydroxyphenyl)pyruvate. L-Tyrosine + 2-Oxoglutarate <=> 3-(4-Hydroxyphenyl)pyruvate + L-Glutamate (R00734, EC 2.6.1.1). Catalysed by aspartate aminotransferase, cytoplasmic: got1, 108247449; aspartate aminotransferase, mitochondrial: 108251521.
- 2-Oxoglutarate => Succinyl-CoA. 2-Oxoglutarate + CoA + NAD+ <=> Succinyl-CoA + CO2 + NADH + H+ (R08549, EC 1.2.1.105). Catalysed by 2-oxoglutarate dehydrogenase E1 component: ogdha (108241554), ogdhb (108245389); dihydrolipoyl dehydrogenase: dldh (108250022); 2-oxoglutarate dehydrogenase E2 component (dihydrolipoamide succinyltransferase): dlst (108236193), 108242425.
- 2-Oxoadipate => Glutaryl-CoA. 2-Oxoadipate + CoA + NAD+ <=> Glutaryl-CoA + CO2 + NADH + H+ (R01933, EC 1.2.1.-). Catalysed by dihydrolipoyl dehydrogenase: dldh; 2-oxoglutarate dehydrogenase E2 component (dihydrolipoamide succinyltransferase): dlst, 108242425; 2-oxoadipate dehydrogenase E1 component: dhtkd1 (108230154).
- 2-Oxoadipate <=> L-2-Aminoadipate. L-2-Aminoadipate + 2-Oxoglutarate <=> 2-Oxoadipate + L-Glutamate (R01939, EC 2.6.1.39). Catalysed by kynurenine/2-aminoadipate aminotransferase: aadat (108249082).
- Pyruvate => Acetyl-CoA. Pyruvate + CoA + NAD+ <=> Acetyl-CoA + CO2 + NADH + H+ (R00209, EC 1.2.1.104). Catalysed by pyruvate dehydrogenase E1 component subunit alpha: 108228673, pdha1a (108237003); pyruvate dehydrogenase E1 component subunit beta: pdhb (108243625); dihydrolipoyl dehydrogenase: dldh; pyruvate dehydrogenase E2 component (dihydrolipoyllysine-residue acetyltransferase): dlat (108236958).
- 3-Methyl-2-oxobutanoic acid => 2-Methylpropanoyl-CoA. 3-Methyl-2-oxobutanoic acid + CoA + NAD+ <=> 2-Methylpropanoyl-CoA + CO2 + NADH + H+ (R01210, EC 1.2.1.25). Catalysed by 2-oxoisovalerate dehydrogenase E1 component subunit alpha: bckdha (108248794); 2-oxoisovalerate dehydrogenase E1 component subunit beta: bckdhb (108234210); dihydrolipoyl dehydrogenase: dldh; 2-oxoisovalerate dehydrogenase E2 component (dihydrolipoyl transacylase): dbt (108229442).
- 2-Oxobutanoate <=> (S)-2-Aminobutanoate. (S)-2-Aminobutanoate + 2-Oxoglutarate <=> 2-Oxobutanoate + L-Glutamate (R10991, EC 2.6.1.42). Catalysed by branched-chain amino acid aminotransferase: 108237775.
- 2-Oxobutanoate <=> (S)-2-Aminobutanoate. L-Alanine + 2-Oxobutanoate <=> Pyruvate + (S)-2-Aminobutanoate (R10992, EC 2.6.1.44). Catalysed by alanine-glyoxylate transaminase / (R)-3-amino-2-methylpropionate-pyruvate transaminase: agxt2 (108231105).
- (S)-3-Methyl-2-oxopentanoic acid => (S)-2-Methylbutanoyl-CoA. (S)-3-Methyl-2-oxopentanoic acid + CoA + NAD+ <=> (S)-2-Methylbutanoyl-CoA + CO2 + NADH + H+ (R03171, EC 1.2.1.25). Catalysed by 2-oxoisovalerate dehydrogenase E1 component subunit alpha: bckdha; 2-oxoisovalerate dehydrogenase E1 component subunit beta: bckdhb; dihydrolipoyl dehydrogenase: dldh; 2-oxoisovalerate dehydrogenase E2 component (dihydrolipoyl transacylase): dbt.
- Oxaloacetate <=> L-Aspartate. L-Aspartate + 2-Oxoglutarate <=> Oxaloacetate + L-Glutamate (R00355, EC 2.6.1.1). Catalysed by aspartate aminotransferase, cytoplasmic: got1, 108247449; aspartate aminotransferase, mitochondrial: 108251521.
- 4-Methyl-2-oxopentanoate <=> L-Leucine. L-Leucine + 2-Oxoglutarate <=> 4-Methyl-2-oxopentanoate + L-Glutamate (R01090, EC 2.6.1.42). Catalysed by branched-chain amino acid aminotransferase: 108237775.
- 4-Methyl-2-oxopentanoate => 3-Methylbutanoyl-CoA. 4-Methyl-2-oxopentanoate + CoA + NAD+ <=> 3-Methylbutanoyl-CoA + CO2 + NADH + H+ (R01651, EC 1.2.1.25). Catalysed by 2-oxoisovalerate dehydrogenase E1 component subunit alpha: bckdha; 2-oxoisovalerate dehydrogenase E1 component subunit beta: bckdhb; dihydrolipoyl dehydrogenase: dldh; 2-oxoisovalerate dehydrogenase E2 component (dihydrolipoyl transacylase): dbt.
- L-Alanine <=> Pyruvate. L-Alanine + Glyoxylate <=> Pyruvate + Glycine (R00369, EC 2.6.1.44). Catalysed by alanine-glyoxylate transaminase / (R)-3-amino-2-methylpropionate-pyruvate transaminase: agxt2; alanine-glyoxylate transaminase / serine-glyoxylate transaminase / serine-pyruvate transaminase: agxtb (108239569), agxta (108241174).
- Links 2-Oxo-5-methylthiopentanoic acid and Homomethionine. 2-Oxo-5-methylthiopentanoic acid + L-Amino acid <=> Homomethionine + 2-Oxo acid (R08622, EC 2.6.1.-). Catalysed by branched-chain amino acid aminotransferase: 108237775.
- Links 2-Oxo-6-methylthiohexanoic acid and Dihomomethionine. 2-Oxo-6-methylthiohexanoic acid + L-Amino acid <=> Dihomomethionine + 2-Oxo acid (R08626, EC 2.6.1.-). Catalysed by branched-chain amino acid aminotransferase: 108237775.

[Modules complete in this genome]
- Lysine degradation, lysine => saccharopine => acetoacetyl-CoA (M00032)
- Citrate cycle, first carbon oxidation, oxaloacetate => 2-oxoglutarate (M00010)
- Citrate cycle, second carbon oxidation, 2-oxoglutarate => oxaloacetate (M00011)
- Pyruvate oxidation, pyruvate => acetyl-CoA (M00307)

[Related pathways]
- Citrate cycle (TCA cycle); Arginine biosynthesis; Alanine, aspartate and glutamate metabolism; Glycine, serine and threonine metabolism; Cysteine and methionine metabolism; Valine, leucine and isoleucine biosynthesis; Lysine degradation; Pyruvate metabolism; Propanoate metabolism
